One subsystem of AGORA 1.03 Desulfovibrio piger ATCC 29098, a genome-scale metabolic model of Desulfovibrio piger ATCC 29098: 11 reactions and 14 genes.

1. Carbamoyl-Phosphate Synthase (Glutamine-Hydrolysing), EC 6.3.5.5
   2 ATP + L-glutamine + H2O + Bicarbonate => 2 ADP + Carbamoyl phosphate + L-glutamate(1-) + 2 H+ + phosphate  (cytosol)
   Genes: 411464.8.peg.114 and 411464.8.peg.115

2. aspartate carbamoyltransferase, EC 2.1.3.2
   L-aspartate(1-) + Carbamoyl phosphate => N-Carbamoyl-L-aspartate + H+ + phosphate  (cytosol)
   Genes: 411464.8.peg.123

3. Dihydroorotase, EC 3.5.2.3
   (S)-dihydroorotate + H2O <=> N-Carbamoyl-L-aspartate + H+  (cytosol)
   Genes: 411464.8.peg.122

4. CTP Synthase (Glutamine), EC 6.3.4.2
   ATP + L-glutamine + H2O + UTP => ADP + CTP + L-glutamate(1-) + 2 H+ + phosphate  (cytosol)
   Genes: 411464.8.peg.454

5. dihydoorotic acid dehydrogenase (quinone8)
   (S)-dihydroorotate + Ubiquinone-8 => Orotate + Ubiquinol-8  (cytosol)
   Genes: (411464.8.peg.1514 and 411464.8.peg.1515) or (411464.8.peg.1514 and 411464.8.peg.1818)

6. Orotidine-5-phosphate pyrophosphate phosphoribosyltransferase
   Orotate + 5-Phospho-alpha-D-ribose 1-diphosphate => Orotidine 5-phosphate + Diphosphate  (cytosol)
   Genes: 411464.8.peg.1480

7. Orotidine-5-Phosphate Decarboxylase, EC 4.1.1.23
   H+ + Orotidine 5-phosphate => CO2 + UMP  (cytosol)
   Genes: 411464.8.peg.56

8. dihydroorotic acid (menaquinone-8)
   (S)-dihydroorotate + Menaquinone 8 => Menaquinol 8 + Orotate  (cytosol)
   Genes: (411464.8.peg.1514 and 411464.8.peg.1515) or 411464.8.peg.1818

9. Fumarate dependent DHORD, EC 1.3.98.1
   (S)-dihydroorotate + Fumarate => Orotate + Succinate  (cytosol)

10. (S)-Dihydroorotateoxygen oxidoreductase, EC 1.3.99.11
   (S)-dihydroorotate + O2 => Hydrogen peroxide + Orotate  (cytosol)
   Genes: (411464.8.peg.1514 and 411464.8.peg.1515) or (411464.8.peg.1514 and 411464.8.peg.1818)

11. yUMP synthetase
   alpha-D-Ribose 5-phosphate + uracil <=> H2O + Pseudouridine 5-phosphate  (cytosol)
   Genes: (411464.8.peg.1320 and 411464.8.peg.2363) or (411464.8.peg.48 and 411464.8.peg.623)

Subsystem: Pyrimidine synthesis